Thiamine metabolism in Escherichia coli (metagenomic species pangenome msp_0005)
Subsystem of Gut microbiome atlas model msp_0005, a genome-scale metabolic model of Escherichia coli (metagenomic species pangenome msp_0005). It holds 12 reactions.
The model file names no subsystems; reactions are grouped by the subsystem or pathway that their identifiers have in BiGG, VMH, KEGG or MetaCyc, so a group may be only a fragment of its pathway.

1. 1-Deoxy-D-xylulose-5-phosphate pyruvate-lyase (carboxylating), EC 2.2.1.7
   Pyruvate + H+ + Glyceraldehyde3-phosphate → CO2 + 1-deoxy-D-xylulose5-phosphate  (cytosol)

2. L-cysteine:[ThiI] sulfurtransferase, EC 2.8.1.7
   L-Cysteine + C15811 ⇌ L-Alanine + C15812  (cytosol)

3. Thiamin diphosphate phosphohydrolase, EC 3.6.1.15
   H2O + TPP → Phosphate + H+ + Thiamine phosphate  (cytosol)

4. ATP:thiamin-phosphate phosphotransferase, EC 2.7.4.16
   ATP + Thiamine phosphate ⇌ ADP + TPP  (cytosol)

5. ATP:thiamin pyrophosphotransferase, EC 2.7.4.15, 2.7.6.2
   ATP + TPP ⇌ ADP + Thiamin triphosphate  (cytosol)

6. thiamin phosphatase, extracellular, EC 3.1.3.-, 3.1.3.2
   H2O + Thiamine phosphate → Phosphate + H+ + Thiamin  (cytosol)

7. ATP:thiamin pyrophosphotransferase, EC 2.7.6.2
   ATP + Thiamin → AMP + TPP  (cytosol)

8. Thiamin hydrolase, EC 3.5.99.2
   H2O + Thiamin → H+ + Toxopyrimidine + 4-Methyl-5--2-hydroxyethyl-thiazole  (cytosol)

9. ATP:4-amino-5-hydroxymethyl-2-methylpyrimidine 5-phosphotransferase, EC 2.7.1.49
   ATP + Toxopyrimidine → ADP + 4-Amino-5-phosphomethyl-2-methylpyrimidine  (cytosol)

10. ATP:4-amino-2-methyl-5-phosphomethylpyrimidine phosphotransferase, EC 2.7.4.7
   ATP + 4-Amino-5-phosphomethyl-2-methylpyrimidine ⇌ ADP + 4-Amino-2-methyl-5-diphosphomethylpyrimidine  (cytosol)

11. 2-Methyl-4-amino-5-hydroxymethylpyrimidine-diphosphate:4-methyl-5-, EC 2.5.1.3
   H+ + 4-Methyl-5--2-phosphoethyl-thiazole + 4-Amino-2-methyl-5-diphosphomethylpyrimidine ⇌ PPi + Thiamine phosphate  (cytosol)

12. ATP:4-methyl-5-(2-hydroxyethyl)-thiazole 2-phosphotransferase, EC 2.7.1.50
   ATP + 4-Methyl-5--2-hydroxyethyl-thiazole → ADP + 4-Methyl-5--2-phosphoethyl-thiazole  (cytosol)